iHsaEC21_clean (MSBIDynamics/HMPV-Host-VBOF): beta-Alanine metabolism
Organism: an organism or community that the file does not name
5 reactions and 10 genes.
The model file names no subsystems; reactions are grouped by the subsystem or pathway that their identifiers have in BiGG, VMH, KEGG or MetaCyc, so a group may be only a fragment of its pathway.

1. RXN-6384, EC 3.1.2.4
   H2O + 3-hydroxypropanoyl-CoA ⇌ H+ + 3-hydroxypropanoate + CoA  (CCO-MIT-LUM)
   Genes: HIBCH [HS03883]

2. 3-Aminopropanoate:2-oxoglutarate aminotransferase (m), EC 2.6.1.55, 2.6.1.19
   beta-Alanine + 2-Oxoglutarate ⇌ Malonate semialdehyde + L-Glutamate  (CCO-MIT-LUM)
   Genes: ABAT or ABAT

3. Spermidine:(acceptor) oxidoreductase
   Spermidine + H2O + oxygen → 1,3-Diaminopropane + 4-Aminobutanal + hydrogen peroxide  (CCO-CYTOSOL)

4. 1,3-Diaminopropane:oxygen oxidoreductase (deaminating)
   1,3-Diaminopropane + H2O + oxygen → beta-Aminopropion aldehyde + Ammonium + hydrogen peroxide  (CCO-CYTOSOL)
   Genes: AOC1 or AOC2 or AOC2 or AOC3

5. beta-Aminopropion aldehyde:NAD+ oxidoreductase
   beta-Aminopropion aldehyde + NAD+ + H2O → 2 H+ + NADH + beta-alanine  (CCO-CYTOSOL)
   Genes: ALDH1A2 or ALDH9A1 or ALDH1A1 or ALDH7A1 or ALDH1A2 or ALDH1A2 or ALDH3A2